# Cardiolipin Biosynthesis CL(18:4(6Z,9Z,12Z,15Z)/18:1(9Z)/20:4(5Z,8Z,11Z,14Z)/20:3(11Z,14Z,17Z)) (SMP0219764)

Organism: Homo sapiens
Category: Metabolic

## Description
Cardiolipin (CL) is an important component of the inner mitochondrial membrane where it constitutes about 20% of the total lipid composition. It is essential for the optimal function of numerous enzymes that are involved in mitochondrial energy metabolism (Wikipedia). Cardiolipin biosynthesis occurs mainly in the mitochondria, but there also exists an alternative synthesis route for CDP-diacylglycerol that takes place in the endoplasmic reticulum. This second route may supplement this pathway. All membrane-localized enzymes are coloured dark green in the image. First, dihydroxyacetone phosphate (or glycerone phosphate) from glycolysis is used by the cytosolic enzyme glycerol-3-phosphate dehydrogenase [NAD(+)] to synthesize sn-glycerol 3-phosphate. Second, the mitochondrial outer membrane enzyme glycerol-3-phosphate acyltransferase esterifies an acyl-group to the sn-1 position of sn-glycerol 3-phosphate to form 1-acyl-sn-glycerol 3-phosphate (lysophosphatidic acid or LPA). Third, the enzyme 1-acyl-sn-glycerol-3-phosphate acyltransferase converts LPA into phosphatidic acid (PA or 1,2-diacyl-sn-glycerol 3-phosphate) by esterifying an acyl-group to the sn-2 position of the glycerol backbone. PA is then transferred to the inner mitochondrial membrane to continue cardiolipin synthesis. Fourth, magnesium-dependent phosphatidate cytidylyltransferase catalyzes the conversion of PA into CDP-diacylglycerol. Fifth, CDP-diacylglycerol--glycerol-3-phosphate 3-phosphatidyltransferase synthesizes phosphatidylglycerophosphate (PGP). Sixth, phosphatidylglycerophosphatase and protein-tyrosine phosphatase dephosphorylates PGP to form phosphatidylglycerol (PG). Last, cardiolipin synthase catalyzes the synthesis of cardiolipin by transferring a phosphatidyl group from a second CDP-diacylglycerol to PG. It requires a divalent metal cation cofactor.

## Reactions among these elements
1. Dihydroxyacetone phosphate + NADH => Glycerol 3-phosphate + NAD; catalysed by Glycerol-3-phosphate dehydrogenase [NAD(+)], cytoplasmic (GPD1)
2. Stearidonoyl-CoA + Glycerol 3-phosphate => Coenzyme A + LysoPA(18:4(6Z,9Z,12Z,15Z)/0:0); catalysed by Glycerol-3-phosphate acyltransferase (GPAM)

## Proteins
Glycerol-3-phosphate dehydrogenase [NAD(+)], cytoplasmic (GPD1, P21695); 1-Acyl-sn-glycerol-3-phosphate acyltransferase epsilon (AGPAT5, Q9NUQ2); Phosphatidate cytidylyltransferase 2 (CDS2, O95674); CDP-diacylglycerol--glycerol-3-phosphate 3-phosphatidyltransferase, mitochondrial (PGS1, Q32NB8); Phosphatidylglycerophosphatase and protein-tyrosine phosphatase 1 (PTPMT1, Q8WUK0); Cardiolipin synthase (CRLS1, Q9UJA2); Glycerol-3-phosphate acyltransferase

## Genes in the diagram
GPAM

## Metabolites
Coenzyme A; Cytidine monophosphate; Cytidine triphosphate; Dihydroxyacetone phosphate; Glycerol 3-phosphate; Hydrogen Ion; LysoPA(18:4(6Z,9Z,12Z,15Z)/0:0); NAD; NADH; Oleoyl-CoA; PA(18:4(6Z,9Z,12Z,15Z)/18:1(9Z)); PG(16:0/16:0); Phosphate; Pyrophosphate; Stearidonoyl-CoA; Water

## References
PMID 16678169, PMID 21173190, PMID 22409430, PMID 18238778, PMID 24549054, PMID 7772607, PMID 14702039, PMID 17974005